A KEGG organism pathway
Organism: Chlamydia pneumoniae J138 (Prokaryotes > Bacteria > Chlamydiota > Chlamydia)
Genes are placed on KEGG's reference pathway by orthology. The organism may not use every step.

Genes
* mfd: transcription-repair coupling [K03723; EC 5.6.2.4]
* uvrA: excinuclease ABC subunit A [K03701]
* uvrB: exinuclease ABC subunit B [K03702]
* uvrC: excinuclease ABC, subunit C [K03703]
* uvrD: DNA helicase [K03657; EC 5.6.2.4]
* dnlJ: DNA ligase [K01972; EC 6.5.1.2]

This pathway is Nucleotide excision repair - Chlamydia pneumoniae J138.
KEGG pathway cpj03420
Class: Genetic Information Processing > Replication and repair
